Zeatin biosynthesis in Desulfobacca acetoxidans (strain ATCC 700848 / DSM 11109 / ASRB2)
Subsystem of Path2Models BMID000000140546, a genome-scale metabolic model of Desulfobacca acetoxidans (strain ATCC 700848 / DSM 11109 / ASRB2). It holds 1 reaction and 1 gene.
The model assigns no subsystems; reactions are grouped by the KEGG pathway of their KEGG reaction, so a group may be only a fragment of its pathway. Arrows are two-way because the pipeline did not curate directions.

- Dimethylallyl diphosphate + polynucleotide ⇌ diphosphate(3-) + tRNA containing 6-isopentenyladenosine in the intracellular. delta2-isopentenyl-diphosphate:tRNA isopentenyltransferase (EC 2.5.1.75, 2.5.1.8), encoded by Desac_1152. KEGG R01122.